410072.0 (lanl/friendlyNets), a genome-scale metabolic model of Allocoprococcus comes: subsystems with one or two reactions
The model file names no subsystems; reactions are grouped by the subsystem or pathway that their identifiers have in BiGG, VMH, KEGG or MetaCyc, so a group may be only a fragment of its pathway.

1. (S)-3-Hydroxybutanoyl-CoA:NADP+ oxidoreductase, EC 1.1.1.157
   NADP + (S)-3-Hydroxybutyryl-CoA <=> NADPH + Acetoacetyl-CoA + H+  (cytosol)
   Genes: QRT49418.1
2. 4-Carboxymuconolactone carboxy-lyase, EC 4.1.1.44
   4-Carboxymuconolactone + H+ => 3-oxoadipate-enol-lactone + CO2  (cytosol)
   Genes: QRT49034.1 or QRT49009.1
Subsystem: Benzoate degradation

1. S-ribosylhomocysteine lyase, EC 4.4.1.21
   S-Ribosylhomocysteine => Homocysteine + 4-5-dihydroxy-2-3-pentanedione  (cytosol)
   Genes: QRT49908.1
Subsystem: S-adenosyl-L-methionine cycle I

1. diphosphate phosphohydrolase, EC 3.6.1.1
   H2O + PPi => 2 Phosphate + H+  (cytosol)
   Genes: QRT49594.1
Subsystem: (aminomethyl)phosphonate degradation

1. ATP:acetate phosphotransferase, EC 2.7.2.1, 2.7.2.15
   ATP + Acetate <=> Acetylphosphate + ADP  (cytosol)
   Genes: QRT49862.1
2. acetyl-CoA:phosphate acetyltransferase, EC 2.3.1.8
   Phosphate + Acetyl-CoA <=> CoA + Acetylphosphate  (cytosol)
   Genes: QRT51287.1
Subsystem: Taurine and hypotaurine metabolism

1. acetaldehyde:NAD+ oxidoreductase (CoA-acetylating), EC 1.2.1.10
   Acetaldehyde + NAD + CoA <=> NADH + Acetyl-CoA + H+  (cytosol)
   Genes: QRT51408.1 or QRT49664.1
2. L-Phenylalanine:2-oxoglutarate aminotransferase, EC 2.6.1.1, 2.6.1.5, 2.6.1.57
   2-Oxoglutarate + L-Phenylalanine <=> L-Glutamate + Phenylpyruvate  (cytosol)
   Genes: QRT49617.1 or QRT50569.1 or QRT49616.1 or QRT49616.1
Subsystem: Phenylalanine metabolism

1. Acetyl-CoA:acetyl-CoA C-acetyltransferase, EC 2.3.1.9
   2 Acetyl-CoA <=> CoA + Acetoacetyl-CoA  (cytosol)
   Genes: QRT49417.1 or QRT49414.1 or QRT49417.1 or QRT49414.1
Subsystem: Fatty Acid Degradation

1. UDP-N-acetyl-D-mannosamine:N-acetyl-beta-D-glucosaminyldiphosphoundecaprenol beta-1,4-N-acetylmannosaminyltransferase, EC 2.4.1.187
   UDP-N-acetyl-D-mannosamine + Undecaprenyl diphospho N-acetyl-glucosamine <=> N-Acetyl-beta-D-mannosaminyl-1,4-N-acetyl-D- glucosaminyldiphosphoundecaprenol + UDP  (cytosol)
   Genes: QRT49238.1
Subsystem: poly(ribitol phosphate) wall teichoic acid biosynthesis I (B. subtilis)

1. L-Aspartate-4-semialdehyde hydro-lyase (adding pyruvate and cyclizing), EC 4.2.1.52
   L-Aspartate4-semialdehyde + Pyruvate => Dihydrodipicolinate + 2 H2O + H+  (cytosol)
   Genes: QRT50626.1
Subsystem: L-lysine biosynthesis I

1. glycerol transport in/out via diffusion reversible
   Glycerol [cytosol] <=> Glycerol [extracellular space]
   Genes: QRT51182.1
Subsystem: glycerol degradation I

1. ATP:3'-dephospho-CoA 5-triphosphoribosyltransferase, EC 2.4.2.52, 2.7.8.25
   ATP + Dephospho-CoA => 2'-(5''-triphosphoribosyl)-3'-dephospho-CoA + Adenine  (cytosol)
   Genes: QRT49399.1
Subsystem: citrate lyase activation

1. ATP:lipoate adenylyltransferase, EC 2.7.7.63
   Lipoate + ATP => Lipoyl-AMP + PPi  (cytosol)
   Genes: QRT49369.1
2. ATP:lipoate adenylyltransferase, EC 2.7.7.63
   (R)-Lipoic acid + ATP => PPi + Lipoyl-AMP  (cytosol)
   Genes: QRT49369.1
Subsystem: Lipoic acid metabolism

1. Farnesyl diphosphate:Isopentenyl diphosphate farnesyl cistransferase, EC 2.5.1.-
   Farnesyldiphosphate + Isopentenyldiphosphate => trans,trans,cis-Geranylgeranyl diphosphate + PPi + H+  (cytosol)
   Genes: QRT49803.1
Subsystem: rubber biosynthesis

1. Phosphoenolpyruvate:glycerone phosphotransferase, EC 2.7.1.121
   Phosphoenolpyruvate + Glycerone <=> Pyruvate + Glycerone-phosphate  (cytosol)
   Genes: QRT49633.1 or QRT49154.1 or QRT50756.1 or QRT50583.1
Subsystem: glycerol degradation V

1. L-cysteinylglycine dipeptidase, EC 3.4.11.1, 3.4.11.2, 3.4.11.23
   H2O + Cys-Gly <=> Glycine + L-Cysteine  (cytosol)
   Genes: QRT48477.1 or QRT48493.1 or QRT49099.1 or QRT51118.1 or QRT49410.1 or QRT48477.1
Subsystem: Glutathione metabolism

1. F(1)-ATPase, EC 3.6.3.14, 7.1.2.2
   ADP [cytosol] + Phosphate [cytosol] + 4 H+ [extracellular space] <=> H2O [cytosol] + ATP [cytosol] + 3 H+ [cytosol]
   Genes: QRT50674.1 or QRT48976.1 or QRT51282.1 or QRT48974.1 or QRT50675.1 or QRT48975.1 or ((QRT50673.1 or QRT48977.1) and (QRT48980.1 or QRT50669.1 or QRT50670.1) and QRT48973.1 and (QRT48979.1 or QRT50671.1) and QRT48981.1 and (QRT48978.1 or QRT50672.1))
Subsystem: ATP biosynthesis

1. geranylgeranyl-diphosphate:isopentenyl-diphosphate transtransferase, EC 2.5.1.81
   Geranylgeranyl diphosphate + Isopentenyldiphosphate => pendp + PPi + H+  (cytosol)
   Genes: QRT50837.1 or QRT50335.1
Subsystem: ophiobolin F biosynthesis

1. fumarate reductase complex (i.e. FRD, involved in anaerobic respiration, repressed in aerobic respiration), EC 1.3.5.1, 1.3.99.1
   Succinate + Ubiquinone-8 <=> Fumarate + Ubiquinol-8  (cytosol)
   Genes: QRT50170.1 or QRT50171.1
Subsystem: aerobic respiration I (cytochrome c)

1. ATP:selenide, water phosphotransferase, EC 2.7.9.3
   Selenide + H2O + ATP => Selenophosphate + Phosphate + AMP + 2 H+  (cytosol)
   Genes: QRT49050.1
Subsystem: Selenocompound metabolism

1. (R)-3-Hydroxytetradecanoly-[acyl-carrier-protein]:UDP-N-acetyl-glucosamine 3-O-(3-hydroxytetradecanoyl)transferase, EC 2.3.1.129
   UDP-N-acetylglucosamine + H+ + HMA => UDP-3-O-(beta-hydroxymyristoyl)-N-acetylglucosamine + ACP  (cytosol)
   Genes: QRT49180.1 or QRT49871.1
Subsystem: Lipopolysaccharide biosynthesis

1. acyl-[acyl-carrier-protein] synthetase  (n-C10:0), EC 6.2.1.20
   Decanoate + ATP + ACP => PPi + AMP + H+ + Decanoyl-ACP  (cytosol)
   Genes: QRT49180.1 or QRT49871.1
Subsystem: 9-decynoate biosynthesis

1. ATP:Sedoheptulose 7-phosphate 1-phosphotransferase, EC 2.7.1.11
   ATP + Sedoheptulose7-phosphate => ADP + H+ + Sedoheptulose 1,7-bisphosphate  (cytosol)
   Genes: QRT48428.1 or QRT48492.1
Subsystem: sedoheptulose bisphosphate bypass

1. thiamin phosphate synthase, EC 2.5.1.3
   (2R,5Z)-4-methyl-5-[2-(phosphonatooxy)ethylidene]-2,5-dihydro-1,3-thiazole-2-carboxylate + 2 H+ + 4-Amino-2-methyl-5-diphosphomethylpyrimidine => CO2 + PPi + Thiamine phosphate  (cytosol)
   Genes: QRT50660.1
Subsystem: thiamine diphosphate biosynthesis I (E. coli)

1. ATP:[ThiS] adenylyltransferase, EC 2.7.7.73, 2.7.7.M15
   Adenylated-ThiS-Proteins + PPi => ATP + C-terminal Gly-Gly residue  (cytosol)
   Genes: QRT51204.1
2. thiazole synthase, EC 2.8.1.10
   C-terminal Gly-Gly residue + 2 H2O + H+ + (2R,5Z)-4-methyl-5-[2-(phosphonatooxy)ethylidene]-2,5-dihydro-1,3-thiazole-2-carboxylate => Iminoglycine + C-terminal Gly-NH-CH(2)-C(O)SH residue + 1-deoxy-D-xylulose5-phosphate  (cytosol)
   Genes: QRT51205.1
Subsystem: thiazole biosynthesis II (aerobic bacteria)

1. rxn42709_c0, EC 4.1.99.19
   NADPH + S-Adenosyl-L-methionine + L-Tyrosine <=> p-Cresol + NADP + L-Methionine + 5'-Deoxyadenosine + Iminoglycine  (cytosol)
   Genes: QRT51206.1
Subsystem: thiazole biosynthesis I (facultative anaerobic bacteria)

1. pyruvate:NAD+ 2-oxidoreductase (CoA-acetylating), EC 1.2.1.-, 1.2.1.M10, 1.2.4.1
   NAD + CoA + Pyruvate => NADH + CO2 + Acetyl-CoA  (cytosol)
   Genes: QRT49370.1
Subsystem: pyruvate fermentation to acetate and lactate I

1. rxn43581_c0, EC 1.17.7.3
   Oxidized-flavodoxins + H2O + 1-Hydroxy-2-methyl-2-butenyl 4-diphosphate <=> Reduced-flavodoxins + 2 H+ + 2-C-methyl-D-erythritol2-4-cyclodiphosphate  (cytosol)
   Genes: QRT49628.1
Subsystem: methylerythritol phosphate pathway I

1. maltodextrin phosphorylase, EC 2.4.1.1
   Phosphate + Maltotetraose => Glucose-1-phosphate + Amylotriose  (cytosol)
   Genes: QRT48656.1 or QRT50443.1
Subsystem: glycogen degradation I

1. 6-Amino-2-oxohexanoate cyclation
   2-Oxo-6-aminocaproate => delta1-Piperideine-2-carboxylate + H2O + H+  (cytosol)
Subsystem: Lysine degradation

1. rxn02989
   2-Amino-3-carboxymuconate semialdehyde => H2O + Quinolinate  (cytosol)
Subsystem: Tryptophan metabolism

1. RXN-8243
   H2O2 + 2-Oxo-6-aminocaproate => H2O + CO2 + 5-Aminopentanoate  (cytosol)
Subsystem: L-lysine degradation VII

1. UDP-N-acetyl-D-glucosamine:undecaprenyl-phosphate N-acetyl-D-glucosamine phosphotransferase, EC 2.7.8.33
   UDP-N-acetylglucosamine + Undecaprenylphosphate => UMP + Undecaprenyl diphospho N-acetyl-glucosamine  (cytosol)
Subsystem: enterobacterial common antigen biosynthesis

1. UDPglucose:D-glucose-6-phosphate 1-alpha-D-glucosyltransferase, EC 2.4.1.15
   UDP + Trehalose 6-phosphate => UDP-glucose + D-glucose-6-phosphate  (cytosol)
Subsystem: trehalose biosynthesis I

1. pyridoxal 5'-phosphate synthase (glutamine hydrolyzing), EC 4.3.3.6
   L-Glutamine + ribose-5-phosphate + Glyceraldehyde3-phosphate => 3 H2O + Phosphate + Pyridoxal phosphate + L-Glutamate + H+  (cytosol)
Subsystem: pyridoxal 5'-phosphate biosynthesis II

1. phosphate:oxaloacetate carboxy-lyase (phosphorylating), EC 4.1.1.31
   Phosphate + Oxaloacetate => Phosphoenolpyruvate + H2CO3  (cytosol)
Subsystem: mixed acid fermentation

1. rxn41492_c0
   Dehydroalanine => 2-iminiopropanoate  (cytosol)
2. rxn44493_c0
   H2O + 2-iminiopropanoate => NH3 + Pyruvate  (cytosol)
Subsystem: L-methionine biosynthesis I

1. rxn47875_c0
   L-Cysteine => H+ + H2S + Dehydroalanine  (cytosol)
Subsystem: L-cysteine degradation II